Pathway: Pentose and glucuronate interconversions - Streptomyces sp. VB1
KEGG pathway stvb00040
Organism: Streptomyces sp. VB1 (Prokaryotes > Bacteria > Actinomycetota > Streptomyces)
Projected from a reference pathway through KEGG orthologs, so not all of it need apply to this organism.
Only part of this genome's gene assignments is listed here.
Class: Metabolism > Carbohydrate metabolism

## Reactions
UDP-glucose <=> UDP-glucuronate. UDP-glucose + H2O + 2 NAD+ <=> UDP-glucuronate + 2 NADH + 2 H+ (R00286, EC 1.1.1.22). Catalysed by UDPglucose 6-dehydrogenase: OH133_23490.
D-Glucose 1-phosphate => UDP-glucose. UTP + D-Glucose 1-phosphate <=> Diphosphate + UDP-glucose (R00289, EC 2.7.7.9). Catalysed by UTP--glucose-1-phosphate uridylyltransferase: galU (OH133_22565).
D-Xylose <=> D-Xylulose (R01432, EC 5.3.1.5). Catalysed by xylose isomerase: xylA (OH133_04240).
D-Ribulose 5-phosphate <=> D-Xylulose 5-phosphate (R01529, EC 5.1.3.1). Catalysed by ribulose-phosphate 3-epimerase: rpe (OH133_32925).
